Terpenoid backbone biosynthesis in an organism or community that the file does not name
Subsystem of Model Exported from COBRA Toolbox (ashi198/GSMM_internship), a genome-scale metabolic model of an organism or community that the file does not name. It holds 23 reactions and 15 genes.

reaction | equation | compartment | EC | gene rule | PMID
R00238: acetyl-CoA:acetyl-CoA C-acetyltransferase | 2 Acetyl-CoA ⇌ CoA + Acetoacetyl-CoA | unknownCompartment1 | - | WP_102299967.1 or WP_102296568.1 or WP_102278222.1 | -
R02082: (R)-Mevalonate:NADP+ oxidoreductase (CoA acylating) | 2 NADP+ + CoA + (R)-Mevalonate ⇌ 2 NADPH + 2 H+ + (S)-3-Hydroxy-3-methylglutaryl-CoA | unknownCompartment1 | - | WP_102295923.1 | -
R05633: CTP: 2-C-Methyl-D-erythritol 4-phosphate cytidylyltransferase | CTP + 2-C-Methyl-D-erythritol 4-phosphate ⇌ Diphosphate + 4-(Cytidine 5'-diphospho)-2-C-methyl-D-erythritol | unknownCompartment1 | - | WP_102299446.1 or WP_004735397.1 | -
R05634: ATP:4-(Cytidine 5'-diphospho)-2-C-methyl-D-erythritol 2-phosphotransferase | ATP + 4-(Cytidine 5'-diphospho)-2-C-methyl-D-erythritol ⇌ ADP + 2-Phospho-4-(cytidine 5'-diphospho)-2-C-methyl-D-erythritol | unknownCompartment1 | - | WP_198592825.1 | -
R05637: 2-Phospho-4-(cytidine 5'-diphospho)-2-C-methyl-D-erythritol CMP-lyase (cyclizing) | 2-Phospho-4-(cytidine 5'-diphospho)-2-C-methyl-D-erythritol ⇌ CMP + 2-C-Methyl-D-erythritol 2,4-cyclodiphosphate | unknownCompartment1 | - | WP_102299446.1 or WP_004735397.1 | -
R08689: (E)-4-hydroxy-3-methylbut-2-en-1-yl-diphosphate:oxidized ferredoxin oxidoreductase (hydrating) | 2 Reduced ferredoxin + 2-C-Methyl-D-erythritol 2,4-cyclodiphosphate ⇌ H2O + 2 Oxidized ferredoxin + 1-Hydroxy-2-methyl-2-butenyl 4-diphosphate | unknownCompartment1 | - | WP_009848294.1 | -
R05884: isopentenyl-diphosphate:ferredoxin oxidoreductase | 2 H+ + 2 Reduced ferredoxin + 1-Hydroxy-2-methyl-2-butenyl 4-diphosphate ⇌ H2O + Isopentenyl diphosphate + 2 Oxidized ferredoxin | unknownCompartment1 | - | WP_102299872.1 | -
R01658: Dimethylallyl-diphosphate:isopentenyl-diphosphate dimethylallyltranstransferase | Isopentenyl diphosphate + Dimethylallyl diphosphate ⇌ Diphosphate + Geranyl diphosphate | unknownCompartment1 | - | WP_012604642.1 or WP_102298512.1 | -
R02003: Geranyl-diphosphate:isopentenyl-diphosphate geranyltrans-transferase | Isopentenyl diphosphate + Geranyl diphosphate ⇌ Diphosphate + trans,trans-Farnesyl diphosphate | unknownCompartment1 | - | WP_012604642.1 or WP_102298512.1 | -
R02061: trans,trans-Farnesyl-diphosphate:isopentenyl-diphosphate farnesyltranstransferase | Isopentenyl diphosphate + trans,trans-Farnesyl diphosphate ⇌ Diphosphate + Geranylgeranyl diphosphate | unknownCompartment1 | - | WP_012604642.1 or WP_102298512.1 | -
R09251: geranylgeranyl-diphosphate:isopentenyl-diphosphate transtransferase (adding 5 isopentenyl units) | 5 Isopentenyl diphosphate + Geranylgeranyl diphosphate ⇌ 5 Diphosphate + all-trans-Nonaprenyl diphosphate | unknownCompartment1 | - | WP_102298512.1 | -
R09250: geranyl-diphosphate:isopentenyl-diphosphate transtransferase (adding 7 isopentenyl units) | 7 Isopentenyl diphosphate + Geranyl diphosphate ⇌ 7 Diphosphate + all-trans-Nonaprenyl diphosphate | unknownCompartment1 | - | WP_102298512.1 | -
R09730: geranylgeranyl-diphosphate:isopentenyl-diphosphate cistransferase (adding 7 isopentenyl units) | 7 Isopentenyl diphosphate + Geranylgeranyl diphosphate → 7 Diphosphate + tritrans,heptacis-Undecaprenyl diphosphate | unknownCompartment1 | - | WP_029223474.1 | -
R06447: (2E,6E)-farnesyl-diphosphate:isopentenyl-diphosphate cistransferase (adding 8 isopentenyl units) | 8 Isopentenyl diphosphate + trans,trans-Farnesyl diphosphate ⇌ 8 Diphosphate + di-trans,poly-cis-Undecaprenyl diphosphate | unknownCompartment1 | - | WP_029223474.1 | -
R09247: (2E,6E)-farnesyl-diphosphate:isopentenyl-diphosphate farnesyltranstransferase (adding 4 isopentenyl units) | 4 Isopentenyl diphosphate + trans,trans-Farnesyl diphosphate ⇌ 4 Diphosphate + all-trans-Heptaprenyl diphosphate | unknownCompartment1 | - | WP_102298512.1 | -
R09248: (2E,6E)-farnesyl-diphosphate:isopentenyl-diphosphate farnesyltranstransferase (adding 5 isopentenyl units) | 5 Isopentenyl diphosphate + trans,trans-Farnesyl diphosphate ⇌ 5 Diphosphate + all-trans-Octaprenyl diphosphate | unknownCompartment1 | - | WP_102298512.1 | -
R08528: Z-farnesyl diphosphate synthase | Isopentenyl diphosphate + Geranyl diphosphate ⇌ Diphosphate + 2-cis,6-trans-Farnesyl diphosphate | unknownCompartment1 | - | WP_029223474.1 | -
R09244: (2Z,6E)-farnesyl-diphosphate:isopentenyl-diphosphate farnesylcistransferase (adding 7 isopentenyl units) | 7 Isopentenyl diphosphate + 2-cis,6-trans-Farnesyl diphosphate ⇌ 7 Diphosphate + trans,octacis-Decaprenyl diphosphate | unknownCompartment1 | - | WP_029223474.1 | -
R08210: dimethylallyl diphosphate:ferredoxin oxidoreductase | H2O + 2 Oxidized ferredoxin + Dimethylallyl diphosphate ⇌ 2 H+ + 2 Reduced ferredoxin + 1-Hydroxy-2-methyl-2-butenyl 4-diphosphate | unknownCompartment1 | - | WP_102299872.1 | -
R10859: (E)-4-hydroxy-3-methylbut-2-en-1-yl-diphosphate:oxidized flavodoxin oxidoreductase | H2O + Oxidized flavodoxin + 1-Hydroxy-2-methyl-2-butenyl 4-diphosphate ⇌ Reduced flavodoxin + 2-C-Methyl-D-erythritol 2,4-cyclodiphosphate | unknownCompartment1 | - | WP_009848294.1 | -
R05636: 1-Deoxy-D-xylulose-5-phosphate pyruvate-lyase (carboxylating) | Pyruvate + D-Glyceraldehyde 3-phosphate ⇌ CO2 + 1-Deoxy-D-xylulose 5-phosphate | unknownCompartment1 | - | WP_004734403.1 | -
R05688: 1-Deoxy-D-xylulose-5-phosphate isomeroreductase | NADP+ + 2-C-Methyl-D-erythritol 4-phosphate ⇌ NADPH + H+ + 1-Deoxy-D-xylulose 5-phosphate | unknownCompartment1 | - | WP_102297069.1 | -
R12895 | trans-Anhydromevalonate phosphate ⇌ CO2 + Isopentenyl phosphate | unknownCompartment1 | - | WP_016787846.1 | -

Genes: WP_102299967.1, WP_102296568.1, WP_102278222.1, WP_012604642.1, WP_102298512.1, WP_102295923.1, WP_102299446.1, WP_004735397.1, WP_198592825.1, WP_004734403.1, WP_102297069.1, WP_102299872.1, WP_029223474.1, WP_009848294.1, WP_016787846.1